One subsystem of MYb535 (Mvgnu/glyclact), a genome-scale metabolic model of an organism or community that the file does not name: 338 reactions and 280 genes (part 1 of 3).
The model file names no subsystems; reactions are grouped by the subsystem or pathway that their identifiers have in BiGG, VMH, KEGG or MetaCyc, so a group may be only a fragment of its pathway.

1. 1,2 diacylglycerol transport via flipping (periplasm to cytoplasm, n-C14:0)
   1,2-Diacyl-sn-glycerol (ditetradecanoyl, n-C14:0) [periplasm] => 1,2-Diacyl-sn-glycerol (ditetradecanoyl, n-C14:0) [cytosol]

2. 1,2 diacylglycerol transport via flipping (periplasm to cytoplasm, n-C16:0)
   1,2-Diacyl-sn-glycerol (dihexadecanoyl, n-C16:0) [periplasm] => 1,2-Diacyl-sn-glycerol (dihexadecanoyl, n-C16:0) [cytosol]

3. 1,2 diacylglycerol transport via flipping (periplasm to cytoplasm, n-C18:0)
   1,2-Diacyl-sn-glycerol (dioctadecanoyl, n-C18:0) [periplasm] => 1,2-Diacyl-sn-glycerol (dioctadecanoyl, n-C18:0) [cytosol]

4. 1,2 diacylglycerol transport via flipping (periplasm to cytoplasm, n-C18:1)
   1,2-Diacyl-sn-glycerol (dioctadec-11-enoyl, n-C18:1) [periplasm] => 1,2-Diacyl-sn-glycerol (dioctadec-11-enoyl, n-C18:1) [cytosol]

5. (R)-Propane-1,2-diol facilitated transport (periplasm)
   (R)-Propane-1,2-diol [periplasm] <=> (R)-Propane-1,2-diol [cytosol]

6. (S)-Propane-1,2-diol facilitated transport (periplasm)
   (S)-Propane-1,2-diol [periplasm] <=> (S)-Propane-1,2-diol [cytosol]

7. 1,4-alpha-D-glucan transport via ABC system (periplasm)
   1,4-alpha-D-glucan [periplasm] + ATP [cytosol] + H2O [cytosol] => 1,4-alpha-D-glucan [cytosol] + ADP [cytosol] + H+ [cytosol] + Phosphate [cytosol]
   Genes: OHGILKNJ_01998 and OHGILKNJ_01999 and OHGILKNJ_02000 and OHGILKNJ_02001

8. 2 5 diketo D gluconate transport via proton symport  reversible  periplasm
   2,5-diketo-D-gluconate [periplasm] + H+ [periplasm] => 2,5-diketo-D-gluconate [cytosol] + H+ [cytosol]

9. 2-Acyl-sn-glycero-3-phosphatidate (n-C12:0) transporter via facilitated diffusion (periplasm)
   2-dodecanoyl-sn-glycerol 3-phosphate [periplasm] => 2-dodecanoyl-sn-glycerol 3-phosphate [cytosol]
   Genes: OHGILKNJ_01231

10. 2-Acyl-sn-glycero-3-phosphatidate (n-C14:1) transporter via facilitated diffusion (periplasm)
   2-tetradec-7-enoyl-sn-glycerol 3-phosphate [periplasm] => 2-tetradec-7-enoyl-sn-glycerol 3-phosphate [cytosol]
   Genes: OHGILKNJ_01231

11. 2-Acyl-sn-glycero-3-phosphatidate (n-C16:1) transporter via facilitated diffusion (periplasm)
   2-hexadec-9-enoyl-sn-glycerol 3-phosphate [periplasm] => 2-hexadec-9-enoyl-sn-glycerol 3-phosphate [cytosol]
   Genes: OHGILKNJ_01231

12. 2-Acyl-sn-glycero-3-phosphoethanolamine (n-C12:0) transporter via facilitated diffusion (periplasm)
   2-Acyl-sn-glycero-3-phosphoethanolamine (n-C12:0) [periplasm] => 2-Acyl-sn-glycero-3-phosphoethanolamine (n-C12:0) [cytosol]
   Genes: OHGILKNJ_01231

13. 2-Acyl-sn-glycero-3-phosphoethanolamine (n-C14:0) transporter via facilitated diffusion (periplasm)
   2-Acyl-sn-glycero-3-phosphoethanolamine (n-C14:0) [periplasm] => 2-Acyl-sn-glycero-3-phosphoethanolamine (n-C14:0) [cytosol]
   Genes: OHGILKNJ_01231

14. 2-Acyl-sn-glycero-3-phosphoethanolamine (n-C14:1) transporter via facilitated diffusion (periplasm)
   2-Acyl-sn-glycero-3-phosphoethanolamine (n-C14:1) [periplasm] => 2-Acyl-sn-glycero-3-phosphoethanolamine (n-C14:1) [cytosol]
   Genes: OHGILKNJ_01231

15. 2-Acyl-sn-glycero-3-phosphoethanolamine (n-C16:0) transporter via facilitated diffusion (periplasm)
   2-Acyl-sn-glycero-3-phosphoethanolamine (n-C16:0) [periplasm] => 2-Acyl-sn-glycero-3-phosphoethanolamine (n-C16:0) [cytosol]
   Genes: OHGILKNJ_01231

16. 2-Acyl-sn-glycero-3-phosphoethanolamine (n-C16:1) transporter via facilitated diffusion (periplasm)
   2-Acyl-sn-glycero-3-phosphoethanolamine (n-C16:1) [periplasm] => 2-Acyl-sn-glycero-3-phosphoethanolamine (n-C16:1) [cytosol]
   Genes: OHGILKNJ_01231

17. 2-Acyl-sn-glycero-3-phosphoethanolamine (n-C18:0) transporter via facilitated diffusion (periplasm)
   2-Acyl-sn-glycero-3-phosphoethanolamine (n-C18:0) [periplasm] => 2-Acyl-sn-glycero-3-phosphoethanolamine (n-C18:0) [cytosol]
   Genes: OHGILKNJ_01231

18. 2-Acyl-sn-glycero-3-phosphoethanolamine (n-C18:1) transporter via facilitated diffusion (periplasm)
   2-Acyl-sn-glycero-3-phosphoethanolamine (n-C18:1) [periplasm] => 2-Acyl-sn-glycero-3-phosphoethanolamine (n-C18:1) [cytosol]
   Genes: OHGILKNJ_01231

19. 2-Acyl-sn-glycero-3-phosphoglycerol (n-C12:0) transporter via facilitated diffusion (periplasm)
   2-Acyl-sn-glycero-3-phosphoglycerol (n-C12:0) [periplasm] => 2-Acyl-sn-glycero-3-phosphoglycerol (n-C12:0) [cytosol]
   Genes: OHGILKNJ_01231

20. 2-Acyl-sn-glycero-3-phosphoglycerol (n-C14:0) transporter via facilitated diffusion (periplasm)
   2-Acyl-sn-glycero-3-phosphoglycerol (n-C14:0) [periplasm] => 2-Acyl-sn-glycero-3-phosphoglycerol (n-C14:0) [cytosol]
   Genes: OHGILKNJ_01231

21. 2-Acyl-sn-glycero-3-phosphoglycerol (n-C14:1) transporter via facilitated diffusion (periplasm)
   2-Acyl-sn-glycero-3-phosphoglycerol (n-C14:1) [periplasm] => 2-Acyl-sn-glycero-3-phosphoglycerol (n-C14:1) [cytosol]
   Genes: OHGILKNJ_01231

22. 2-Acyl-sn-glycero-3-phosphoglycerol (n-C16:0) transporter via facilitated diffusion (periplasm)
   2-Acyl-sn-glycero-3-phosphoglycerol (n-C16:0) [periplasm] => 2-Acyl-sn-glycero-3-phosphoglycerol (n-C16:0) [cytosol]
   Genes: OHGILKNJ_01231

23. 2-Acyl-sn-glycero-3-phosphoglycerol (n-C16:1) transporter via facilitated diffusion (periplasm)
   2-Acyl-sn-glycero-3-phosphoglycerol (n-C16:1) [periplasm] => 2-Acyl-sn-glycero-3-phosphoglycerol (n-C16:1) [cytosol]
   Genes: OHGILKNJ_01231

24. 2-Acyl-sn-glycero-3-phosphoglycerol (n-C18:0) transporter via facilitated diffusion (periplasm)
   2-Acyl-sn-glycero-3-phosphoglycerol (n-C18:0) [periplasm] => 2-Acyl-sn-glycero-3-phosphoglycerol (n-C18:0) [cytosol]
   Genes: OHGILKNJ_01231

25. 2-Acyl-sn-glycero-3-phosphoglycerol (n-C18:1) transporter via facilitated diffusion (periplasm)
   2-Acyl-sn-glycero-3-phosphoglycerol (n-C18:1) [periplasm] => 2-Acyl-sn-glycero-3-phosphoglycerol (n-C18:1) [cytosol]
   Genes: OHGILKNJ_01231

26. 2 ketogluconate transporter
   2-Dehydro-D-gluconate [periplasm] + H+ [periplasm] => 2-Dehydro-D-gluconate [cytosol] + H+ [cytosol]
   Genes: OHGILKNJ_01704

27. D Glycerate 2 phosphate phosphate antiporter periplasm
   D-Glycerate 2-phosphate [periplasm] + Phosphate [cytosol] => D-Glycerate 2-phosphate [cytosol] + Phosphate [periplasm]

28. 3 Phospho D glycerate phosphate antiporter periplasm
   3-Phospho-D-glycerate [periplasm] + Phosphate [cytosol] => 3-Phospho-D-glycerate [cytosol] + Phosphate [periplasm]

29. P-aminobenzoyl glutamate:H+ symporter
   4-aminobenzoyl-glutamate [periplasm] + H+ [periplasm] => 4-aminobenzoyl-glutamate [cytosol] + H+ [cytosol]
   Genes: OHGILKNJ_02104

30. 4-hydroxy-L-threonine transport
   4-Hydroxy-L-threonine [periplasm] + H+ [periplasm] => 4-Hydroxy-L-threonine [cytosol] + H+ [cytosol]

31. 5-Dehydro-D-gluconate transport via proton symport, reversible (periplasm)
   5-Dehydro-D-gluconate [periplasm] + H+ [periplasm] => 5-Dehydro-D-gluconate [cytosol] + H+ [cytosol]
   Genes: OHGILKNJ_04765

32. 5-Methylthio-D-ribose transport via proton symport (periplasm)
   5-Methylthio-D-ribose [periplasm] + H+ [periplasm] => 5-Methylthio-D-ribose [cytosol] + H+ [cytosol]

33. Acetoacetate transport via proton symport  (periplasm)
   Acetoacetate [periplasm] + H+ [periplasm] => Acetoacetate [cytosol] + H+ [cytosol]

34. Acetaldehyde reversible transport (periplasm)
   Acetaldehyde [periplasm] <=> Acetaldehyde [cytosol]
   Genes: none (spontaneous)

35. N-acetylneuraminate proton symport (periplasm)
   N-Acetylneuraminate [periplasm] + H+ [periplasm] => N-Acetylneuraminate [cytosol] + H+ [cytosol]
   Genes: OHGILKNJ_01731

36. Cisaconitate transport periplasm
   Cis-Aconitate [periplasm] => Cis-Aconitate [cytosol]

37. O-Acetyl-L-serine export via facilitated transport
   O-Acetyl-L-serine [cytosol] => O-Acetyl-L-serine [periplasm]
   Genes: OHGILKNJ_00435 or OHGILKNJ_00845 or OHGILKNJ_04067

38. Acetate reversible transport via proton symport (periplasm)
   Acetate [periplasm] + H+ [periplasm] => Acetate [cytosol] + H+ [cytosol]
   Genes: OHGILKNJ_03617

39. Na+/Acetate symport (periplasm)
   Acetate [periplasm] + Sodium [periplasm] => Acetate [cytosol] + Sodium [cytosol]
   Genes: OHGILKNJ_00149

40. Adenine transport via proton symport (reversible) (periplasm)
   Adenine [periplasm] + H+ [periplasm] => Adenine [cytosol] + H+ [cytosol]
   Genes: OHGILKNJ_01309 or OHGILKNJ_01727

41. Adenosine transport in via proton symport (periplasm)
   Adenosine [periplasm] + H+ [periplasm] => Adenosine [cytosol] + H+ [cytosol]
   Genes: OHGILKNJ_00671 or OHGILKNJ_03689

42. AEP transport via ABC system periplasm
   2-Aminoethylphosphonate [periplasm] + ATP [cytosol] + H2O [cytosol] => 2-Aminoethylphosphonate [cytosol] + ADP [cytosol] + H+ [cytosol] + Phosphate [cytosol]
   Genes: (OHGILKNJ_00335 and OHGILKNJ_04130) or (OHGILKNJ_03164 and OHGILKNJ_03165) or (OHGILKNJ_00916 and OHGILKNJ_01029 and OHGILKNJ_02102)

43. Quorum signal AI-2 exporter
   (2R,4S)-2-methyl-2,3,3,4-tetrahydroxytetrahydrofuran [cytosol] => (2R,4S)-2-methyl-2,3,3,4-tetrahydroxytetrahydrofuran [periplasm]
   Genes: OHGILKNJ_00333

44. 2-oxoglutarate reversible transport via symport (periplasm)
   2-Oxoglutarate [periplasm] + H+ [periplasm] => 2-Oxoglutarate [cytosol] + H+ [cytosol]

45. D-alanyl-D-alanine (DalaDala) transport via ABC system (periplasm)
   D-Alanyl-D-alanine [periplasm] + ATP [cytosol] + H2O [cytosol] => ADP [cytosol] + D-Alanyl-D-alanine [cytosol] + H+ [cytosol] + Phosphate [cytosol]
   Genes: (OHGILKNJ_02327 and OHGILKNJ_02329 and OHGILKNJ_02331 and OHGILKNJ_02777) or (OHGILKNJ_02329 and OHGILKNJ_02330 and OHGILKNJ_02331 and OHGILKNJ_02777) or (OHGILKNJ_02329 and OHGILKNJ_02330 and OHGILKNJ_02777 and OHGILKNJ_03527) or (OHGILKNJ_01617 and OHGILKNJ_01618 and OHGILKNJ_01619 and OHGILKNJ_01620 and OHGILKNJ_01621) or (OHGILKNJ_01617 and OHGILKNJ_01618 and OHGILKNJ_01619 and OHGILKNJ_01621 and OHGILKNJ_03533) or (OHGILKNJ_02327 and OHGILKNJ_02329 and OHGILKNJ_02330 and OHGILKNJ_02331 and OHGILKNJ_02777) or (OHGILKNJ_02329 and OHGILKNJ_02330 and OHGILKNJ_02777 and OHGILKNJ_02779 and OHGILKNJ_03527)

46. L-alanine transport via ABC system (periplasm)
   L-Alanine [periplasm] + ATP [cytosol] + H2O [cytosol] => ADP [cytosol] + L-Alanine [cytosol] + H+ [cytosol] + Phosphate [cytosol]
   Genes: (OHGILKNJ_00361 and OHGILKNJ_00363 and OHGILKNJ_00364 and OHGILKNJ_00365) or (OHGILKNJ_03205 and OHGILKNJ_03207 and OHGILKNJ_03208 and OHGILKNJ_03209) or (OHGILKNJ_00361 and OHGILKNJ_00362 and OHGILKNJ_00363 and OHGILKNJ_00364 and OHGILKNJ_00365)

47. L-alanine transport in via proton symport (periplasm)
   L-Alanine [periplasm] + H+ [periplasm] => L-Alanine [cytosol] + H+ [cytosol]
   Genes: OHGILKNJ_02984

48. Allantoin transport in via proton symport (periplasm)
   Allantoin [periplasm] + H+ [periplasm] => Allantoin [cytosol] + H+ [cytosol]
   Genes: OHGILKNJ_02269

49. D-allose transport via ABC system (periplasm)
   D-Allose [periplasm] + ATP [cytosol] + H2O [cytosol] => ADP [cytosol] + D-Allose [cytosol] + H+ [cytosol] + Phosphate [cytosol]
   Genes: OHGILKNJ_04264 and OHGILKNJ_04268

50. Ampicilin transport  periplasm
   Ampicillin [periplasm] => Ampicillin [cytosol]

51. L-asparagine reversible transport via proton symport (periplasm)
   L-Asparagine [periplasm] + H+ [periplasm] => L-Asparagine [cytosol] + H+ [cytosol]
   Genes: OHGILKNJ_00617

52. Arsenite efflux via ATP hydrolysis (periplasm), EC 3.6.3.16
   Arsenite [cytosol] + ATP [cytosol] + H2O [cytosol] => ADP [cytosol] + Arsenite [periplasm] + H+ [cytosol] + Phosphate [cytosol]
   Genes: OHGILKNJ_03869

53. Arsenate reversible transport via symport (periplasm)
   Arsenate [periplasm] + H+ [periplasm] => Arsenate [cytosol] + H+ [cytosol]

54. L-aspartate transport via ABC system (periplasm), EC 3.6.3.21
   L-Aspartate [periplasm] + ATP [cytosol] + H2O [cytosol] => ADP [cytosol] + L-Aspartate [cytosol] + H+ [cytosol] + Phosphate [cytosol]
   Genes: (OHGILKNJ_02542 and OHGILKNJ_04276 and OHGILKNJ_04277) or (OHGILKNJ_02632 and OHGILKNJ_02633 and OHGILKNJ_02634) or (OHGILKNJ_01842 and OHGILKNJ_01843 and OHGILKNJ_01844 and OHGILKNJ_01845) or (OHGILKNJ_02632 and OHGILKNJ_02633 and OHGILKNJ_02634 and OHGILKNJ_02635)

55. Aspartate transport via proton symport (2 H) (periplasm)
   L-Aspartate [periplasm] + 2 H+ [periplasm] => L-Aspartate [cytosol] + 2 H+ [cytosol]
   Genes: OHGILKNJ_01600

56. L-asparate transport via proton symport (3 H) (periplasm)
   L-Aspartate [periplasm] + 3 H+ [periplasm] => L-Aspartate [cytosol] + 3 H+ [cytosol]
   Genes: OHGILKNJ_00089

57. L-aspartate transport in via proton symport (periplasm)
   L-Aspartate [periplasm] + H+ [periplasm] => L-Aspartate [cytosol] + H+ [cytosol]
   Genes: OHGILKNJ_00146

58. Beta-alanine transport in via proton symport (periplasm)
   Beta-Alanine [periplasm] + H+ [periplasm] => Beta-Alanine [cytosol] + H+ [cytosol]
   Genes: OHGILKNJ_02984

59. Butanesulfonate transport via ABC system (periplasm)
   ATP [cytosol] + Butanesulfonate [periplasm] + H2O [cytosol] => ADP [cytosol] + Butanesulfonate [cytosol] + H+ [cytosol] + Phosphate [cytosol]
   Genes: OHGILKNJ_02934 or OHGILKNJ_03681 or OHGILKNJ_03682 or (OHGILKNJ_02931 and OHGILKNJ_02934) or (OHGILKNJ_02932 and OHGILKNJ_02934) or (OHGILKNJ_00438 and OHGILKNJ_00439 and OHGILKNJ_01773) or (OHGILKNJ_02931 and OHGILKNJ_02932 and OHGILKNJ_02934) or (OHGILKNJ_02931 and OHGILKNJ_02932 and OHGILKNJ_03791)

60. Cadmium (Cd+2) transport out via proton antiport (periplasm)
   Cadmium [cytosol] + H+ [periplasm] + Potassium [periplasm] => Cadmium [periplasm] + H+ [cytosol] + Potassium [cytosol]
   Genes: OHGILKNJ_04187

61. L-Cysteinylglycine (Cys-Gly) transport via ABC system (periplasm)
   ATP [cytosol] + Cys Gly [periplasm] + H2O [cytosol] => ADP [cytosol] + Cys Gly [cytosol] + H+ [cytosol] + Phosphate [cytosol]
   Genes: (OHGILKNJ_02329 and OHGILKNJ_02330 and OHGILKNJ_02777 and OHGILKNJ_03527) or (OHGILKNJ_01617 and OHGILKNJ_01618 and OHGILKNJ_01619 and OHGILKNJ_01620 and OHGILKNJ_01621) or (OHGILKNJ_01617 and OHGILKNJ_01618 and OHGILKNJ_01619 and OHGILKNJ_01621 and OHGILKNJ_03533) or (OHGILKNJ_02329 and OHGILKNJ_02330 and OHGILKNJ_02777 and OHGILKNJ_02779 and OHGILKNJ_03527)

62. Choline transport via ABC system (periplasm)
   ATP [cytosol] + Choline [periplasm] + H2O [cytosol] => ADP [cytosol] + Choline [cytosol] + H+ [cytosol] + Phosphate [cytosol]
   Genes: OHGILKNJ_03494

63. Choline transport via proton symport (periplasm)
   Choline [periplasm] + H+ [periplasm] => Choline [cytosol] + H+ [cytosol]
   Genes: OHGILKNJ_00947

64. Citrate proton symport periplasm
   Citrate [periplasm] + H+ [periplasm] => Citrate [cytosol] + H+ [cytosol]
   Genes: OHGILKNJ_02068 or OHGILKNJ_03803

65. Chloramphenicol transport via diffusion  periplasm to cytosol
   Chloramphenicol [periplasm] => Chloramphenicol [cytosol]

66. CO2 transporter via diffusion (periplasm)
   CO2 [periplasm] <=> CO2 [cytosol]
   Genes: none (spontaneous)

67. Cobalt transport out via proton antiporter (periplasm)
   Co2+ [cytosol] + H+ [periplasm] + Potassium [periplasm] => Co2+ [periplasm] + H+ [cytosol] + Potassium [cytosol]
   Genes: OHGILKNJ_04187

68. L-carnitine transport via ABC system (periplasm)
   ATP [cytosol] + L-Carnitine [periplasm] + H2O [cytosol] => ADP [cytosol] + L-Carnitine [cytosol] + H+ [cytosol] + Phosphate [cytosol]
   Genes: OHGILKNJ_03494 or (OHGILKNJ_00453 and OHGILKNJ_00454) or (OHGILKNJ_00452 and OHGILKNJ_00453 and OHGILKNJ_00454)

69. L-carnitine outward transport (H+ antiport)
   L-Carnitine [periplasm] + H+ [periplasm] => L-Carnitine [cytosol] + H+ [cytosol]
   Genes: OHGILKNJ_00326 or OHGILKNJ_04653

70. Carnitine/butyrobetaine antiporter (periplasm)
   L-Carnitine [periplasm] + Gamma-butyrobetaine [cytosol] => L-Carnitine [cytosol] + Gamma-butyrobetaine [periplasm]

71. Cytosine transport in via proton symport (periplasm)
   Cytosine [periplasm] + H+ [periplasm] => Cytosine [cytosol] + H+ [cytosol]

72. Crotonobetaine transport via ABC system (periplasm)
   ATP [cytosol] + Crotonobetaine [periplasm] + H2O [cytosol] => ADP [cytosol] + Crotonobetaine [cytosol] + H+ [cytosol] + Phosphate [cytosol]
   Genes: (OHGILKNJ_00453 and OHGILKNJ_00454) or (OHGILKNJ_00452 and OHGILKNJ_00453 and OHGILKNJ_00454)

73. Cronobetaine outward transport (H+ antiport)
   Crotonobetaine [periplasm] + H+ [periplasm] <=> Crotonobetaine [cytosol] + H+ [cytosol]
   Genes: OHGILKNJ_00326 or OHGILKNJ_04653

74. Copper transport via ABC system (periplasm), EC 3.6.3.4
   ATP [cytosol] + Copper [periplasm] + H2O [cytosol] => ADP [cytosol] + Copper [cytosol] + H+ [cytosol] + Phosphate [cytosol]
   Genes: OHGILKNJ_03611

75. Cyanate transport via proton symport  periplasm
   Hydrogen cyanide [periplasm] + H+ [periplasm] => Hydrogen cyanide [cytosol] + H+ [cytosol]
   Genes: OHGILKNJ_04234

76. D-cysteine uptake via ABC system (periplasm)
   ATP [cytosol] + D-Cysteine [periplasm] + H2O [cytosol] => ADP [cytosol] + D-Cysteine [cytosol] + H+ [cytosol] + Phosphate [cytosol]

77. Cytidine transport in via proton symport (periplasm)
   Cytidine [periplasm] + H+ [periplasm] => Cytidine [cytosol] + H+ [cytosol]
   Genes: OHGILKNJ_00671 or OHGILKNJ_03689

78. Co transport via diffusion (periplasm to cytosol)
   Carbon monoxide [periplasm] <=> Carbon monoxide [cytosol]
   Genes: none (spontaneous)

79. Deoxyadenosine transport in via proton symport (periplasm)
   Deoxyadenosine [periplasm] + H+ [periplasm] => Deoxyadenosine [cytosol] + H+ [cytosol]
   Genes: OHGILKNJ_00671 or OHGILKNJ_03689

80. D-alanine transport via ABC peptide transporter
   D-Alanine [periplasm] + ATP [cytosol] + H2O [cytosol] => ADP [cytosol] + D-Alanine [cytosol] + H+ [cytosol] + Phosphate [cytosol]
   Genes: OHGILKNJ_03205 and OHGILKNJ_03208 and OHGILKNJ_03209

81. D-alanine transport in via proton symport (periplasm)
   D-Alanine [periplasm] + H+ [periplasm] => D-Alanine [cytosol] + H+ [cytosol]
   Genes: OHGILKNJ_02984

82. M-diaminopimelic acid ABC transport (periplasm)
   Meso-2,6-Diaminoheptanedioate [periplasm] + ATP [cytosol] + H2O [cytosol] => Meso-2,6-Diaminoheptanedioate [cytosol] + ADP [cytosol] + H+ [cytosol] + Phosphate [cytosol]
   Genes: OHGILKNJ_00987

83. Deoxycytidine transport in via proton symport (periplasm)
   Deoxycytidine [periplasm] + H+ [periplasm] => Deoxycytidine [cytosol] + H+ [cytosol]
   Genes: OHGILKNJ_00671 or OHGILKNJ_03689

84. 2-dehydro-3-deoxy-D-gluconate transport via proton symport, reversible (periplasm)
   2-Dehydro-3-deoxy-D-gluconate [periplasm] + H+ [periplasm] => 2-Dehydro-3-deoxy-D-gluconate [cytosol] + H+ [cytosol]

85. Deoxyguanosine transport in via proton symport (periplasm)
   Deoxyguanosine [periplasm] + H+ [periplasm] => Deoxyguanosine [cytosol] + H+ [cytosol]
   Genes: OHGILKNJ_03689

86. Dihydroxyacetone transport via facilitated diffusion (periplasm)
   Dihydroxyacetone [periplasm] <=> Dihydroxyacetone [cytosol]

87. Deoxyinosine transport in via proton symport (periplasm)
   Deoxyinosine [periplasm] + H+ [periplasm] => Deoxyinosine [cytosol] + H+ [cytosol]
   Genes: OHGILKNJ_03689

88. Deoxy D ribose transport via proton symport periplasm
   Deoxyribose [periplasm] + H+ [periplasm] => Deoxyribose [cytosol] + H+ [cytosol]

89. D-serine transport in via proton symport (periplasm)
   H+ [periplasm] + D-Serine [periplasm] => H+ [cytosol] + D-Serine [cytosol]
   Genes: OHGILKNJ_02984

90. Deoxyuridine transport in via proton symport (periplasm)
   Deoxyuridine [periplasm] + H+ [periplasm] => Deoxyuridine [cytosol] + H+ [cytosol]
   Genes: OHGILKNJ_00671 or OHGILKNJ_03689

91. D-xylonate reversible tranposrt (periplasm)
   D-Xylonate [periplasm] <=> D-Xylonate [cytosol]

92. 1-deoxy-d-xyluose transport
   1-deoxy-D-xylulose [periplasm] + H+ [periplasm] => 1-deoxy-D-xylulose [cytosol] + H+ [cytosol]

93. D-lactate transport via proton symport (periplasm)
   H+ [periplasm] + D-Lactate [periplasm] <=> H+ [cytosol] + D-Lactate [cytosol]
   Genes: OHGILKNJ_02155

94. Ethanolamine transport in via proton symport
   Ethanolamine [periplasm] + H+ [periplasm] => Ethanolamine [cytosol] + H+ [cytosol]
   Genes: OHGILKNJ_02355

95. Ethanesulfonate transport via ABC system (periplasm)
   ATP [cytosol] + Ethanesulfonate [periplasm] + H2O [cytosol] => ADP [cytosol] + Ethanesulfonate [cytosol] + H+ [cytosol] + Phosphate [cytosol]
   Genes: OHGILKNJ_02934 or OHGILKNJ_03681 or OHGILKNJ_03682 or (OHGILKNJ_02931 and OHGILKNJ_02934) or (OHGILKNJ_02932 and OHGILKNJ_02934) or (OHGILKNJ_02931 and OHGILKNJ_02932 and OHGILKNJ_02934) or (OHGILKNJ_02931 and OHGILKNJ_02932 and OHGILKNJ_03791)

96. Ethanol reversible transport via diffusion (periplasm)
   Ethanol [periplasm] <=> Ethanol [cytosol]
   Genes: none (spontaneous)

97. Fructose-6-phosphate transport via phosphate antiport (periplasm)
   D-Fructose 6-phosphate [periplasm] + 2 Phosphate [cytosol] => D-Fructose 6-phosphate [cytosol] + 2 Phosphate [periplasm]

98. Fatty-acid--CoA ligase (butanoate transport via vectoral Co-A coupling)
   ATP [cytosol] + Butyrate (n-C4:0) [periplasm] + CoA [cytosol] + H+ [periplasm] => AMP [cytosol] + Butanoyl-CoA [cytosol] + H+ [cytosol] + Diphosphate [cytosol]

99. Fatty-acid--CoA ligase (pentanoate / valerate transport via vectoral Co-A coupling)
   ATP [cytosol] + CoA [cytosol] + H+ [periplasm] + Pentanoate [periplasm] => AMP [cytosol] + H+ [cytosol] + Diphosphate [cytosol] + Pentanoyl-CoA [cytosol]
   Genes: OHGILKNJ_03016

100. FAD transporter, periplasm
   FAD [cytosol] => FAD [periplasm]
   Genes: OHGILKNJ_04293

101. Formaldehyde transport via diffusion (periplasm)
   Formaldehyde [periplasm] <=> Formaldehyde [cytosol]
   Genes: none (spontaneous)

102. Iron (III) transport via ABC system (GTP) (periplasm)
   Iron (Fe3+) [periplasm] + GTP [cytosol] + H2O [cytosol] => Iron (Fe3+) [cytosol] + GDP [cytosol] + H+ [cytosol] + Phosphate [cytosol]
   Genes: OHGILKNJ_00549

103. Enterochelin transport2 via ABC system periplasm
   ATP [cytosol] + Enterochelin [cytosol] + H2O [cytosol] => ADP [cytosol] + Enterochelin [periplasm] + H+ [cytosol] + Phosphate [cytosol]
   Genes: OHGILKNJ_00816

104. Enterochelin transport (secretion)
   Enterochelin [cytosol] + H+ [periplasm] => Enterochelin [periplasm] + H+ [cytosol]
   Genes: OHGILKNJ_03243

105. FMN transporter, periplasm
   FMN C17H19N4O9P [cytosol] => FMN C17H19N4O9P [periplasm]
   Genes: OHGILKNJ_04293

106. Formamide transport
   Formamide [cytosol] <=> Formamide [periplasm]

107. D-fructuronate transport via proton symport, reversible (periplasm)
   D-Fructuronate [periplasm] + H+ [periplasm] => D-Fructuronate [cytosol] + H+ [cytosol]

108. Fumarate transport via proton symport (2 H) (periplasm)
   Fumarate [periplasm] + 2 H+ [periplasm] => Fumarate [cytosol] + 2 H+ [cytosol]
   Genes: OHGILKNJ_01600

109. Succinate:fumarate antiporter (periplasm)
   Fumarate [periplasm] + Succinate [cytosol] <=> Fumarate [cytosol] + Succinate [periplasm]
   Genes: OHGILKNJ_00089

110. Succinate transport via proton symport (2 H) (periplasm)
   2 H+ [periplasm] + Succinate [periplasm] => 2 H+ [cytosol] + Succinate [cytosol]
   Genes: OHGILKNJ_01600 or OHGILKNJ_03617

111. Tartrate/succinate antiporter (periplasm)
   Succinate [cytosol] + L-tartrate [periplasm] <=> Succinate [periplasm] + L-tartrate [cytosol]
   Genes: OHGILKNJ_03337

112. Succintate transport via proton symport (3 H) (periplasm)
   3 H+ [periplasm] + Succinate [periplasm] => 3 H+ [cytosol] + Succinate [cytosol]
   Genes: OHGILKNJ_00089

113. Fumarate transport via proton symport (3 H) (periplasm)
   Fumarate [periplasm] + 3 H+ [periplasm] => Fumarate [cytosol] + 3 H+ [cytosol]
   Genes: OHGILKNJ_00089

114. Sn-glycerol-3-phosphocholine transport via ABC system (periplasm)
   ATP [cytosol] + Sn-Glycero-3-phosphocholine [periplasm] + H2O [cytosol] => ADP [cytosol] + Sn-Glycero-3-phosphocholine [cytosol] + H+ [cytosol] + Phosphate [cytosol]
   Genes: OHGILKNJ_00366 and OHGILKNJ_00367 and OHGILKNJ_00368 and OHGILKNJ_00369

115. Sn-glycerol-3-phosphoethanolamine transport via ABC system (periplasm)
   ATP [cytosol] + Sn-Glycero-3-phosphoethanolamine [periplasm] + H2O [cytosol] => ADP [cytosol] + Sn-Glycero-3-phosphoethanolamine [cytosol] + H+ [cytosol] + Phosphate [cytosol]
   Genes: OHGILKNJ_00366 and OHGILKNJ_00367 and OHGILKNJ_00368 and OHGILKNJ_00369

116. Sn-glycerol-3-phosphoglycerol transport via ABC system (periplasm)
   ATP [cytosol] + Glycerophosphoglycerol [periplasm] + H2O [cytosol] => ADP [cytosol] + Glycerophosphoglycerol [cytosol] + H+ [cytosol] + Phosphate [cytosol]
   Genes: OHGILKNJ_00366 and OHGILKNJ_00367 and OHGILKNJ_00368 and OHGILKNJ_00369

117. Sn-glycerol-3-phosphoethanolamine transport via ABC system (periplasm)
   ATP [cytosol] + Sn-Glycero-3-phospho-1-inositol [periplasm] + H2O [cytosol] => ADP [cytosol] + Sn-Glycero-3-phospho-1-inositol [cytosol] + H+ [cytosol] + Phosphate [cytosol]
   Genes: OHGILKNJ_00366 and OHGILKNJ_00367 and OHGILKNJ_00368 and OHGILKNJ_00369

118. Sn-glycerol-3-phosphoserine transport via ABC system (periplasm)
   ATP [cytosol] + Glycerophosphoserine [periplasm] + H2O [cytosol] => ADP [cytosol] + Glycerophosphoserine [cytosol] + H+ [cytosol] + Phosphate [cytosol]
   Genes: OHGILKNJ_00366 and OHGILKNJ_00367 and OHGILKNJ_00368 and OHGILKNJ_00369

119. Glucose-6-phosphate transport via phosphate antiport (periplasm)
   D-Glucose 6-phosphate [periplasm] + 2 Phosphate [cytosol] => D-Glucose 6-phosphate [cytosol] + 2 Phosphate [periplasm]

120. L-galactonate transport via proton symport (periplasm)
   L-Galactonate [periplasm] + H+ [periplasm] => L-Galactonate [cytosol] + H+ [cytosol]
   Genes: OHGILKNJ_00331

121. D-galactonate transport via proton symport (periplasm)
   D-Galactonate [periplasm] + H+ [periplasm] => D-Galactonate [cytosol] + H+ [cytosol]
   Genes: OHGILKNJ_03703

122. D-galactarte transport via proton symport, reversible (periplasm)
   D-Galactarate [periplasm] + H+ [periplasm] => D-Galactarate [cytosol] + H+ [cytosol]
   Genes: OHGILKNJ_03703

123. D-galacturonate transport via proton symport, reversible (periplasm)
   D-Galacturonate [periplasm] + H+ [periplasm] => D-Galacturonate [cytosol] + H+ [cytosol]
   Genes: OHGILKNJ_02463 or OHGILKNJ_04781

124. D-galactose transport via ABC system (periplasm), EC 3.6.3.17
   ATP [cytosol] + D-Galactose [periplasm] + H2O [cytosol] => ADP [cytosol] + D-Galactose [cytosol] + H+ [cytosol] + Phosphate [cytosol]
   Genes: OHGILKNJ_03488 or (OHGILKNJ_00740 and OHGILKNJ_03488) or (OHGILKNJ_04399 and OHGILKNJ_04401) or (OHGILKNJ_04399 and OHGILKNJ_04400 and OHGILKNJ_04401)

Subsystem: Transport, Inner Membrane